galactolipid synthesis, prokaryotic pathway in an organism or community that the file does not name
Subsystem of Model Exported from COBRA Toolbox (emilpaulitz/PCM), a genome-scale metabolic model of an organism or community that the file does not name. It holds 27 reactions and 4 genes.

1. monogalactosyldiacylglycerol synthase, EC 2.4.1.46
   UDP-alpha-D-galactose [chloroplast] + [GL0201] DG(16:0/16:0) [chloroplastMembrane] -> Uridine diphosphate [chloroplast] + H+, proton [chloroplast] + [GL0501] MGDG(16:0/16:0) [chloroplastMembrane]
   Evidence: PMID 11553816

2. palmitoyl-(glycerolipid) 7-desaturase, EC 1.14.19.42
   O2, oxygen [chloroplast] + 2 H+, proton [chloroplast] + 2 Reduced ferredoxin [chloroplast] + [GL0501] MGDG(16:0/16:0) [chloroplastMembrane] -> 2 H2O, water [chloroplast] + 2 Oxidized ferredoxin [chloroplast] + [GL0501] MGDG(16:0/16:1(7Z)) [chloroplastMembrane]
   Genes: ATws_4_3G24990
   Evidence: PMID 15579662

3. palmitoyl-(glycerolipid) 7-desaturase, EC 1.14.19.42
   O2, oxygen [chloroplast] + 2 H+, proton [chloroplast] + 2 Reduced ferredoxin [chloroplast] + [GL0501] MGDG(16:0/16:1(7Z)) [chloroplastMembrane] -> 2 H2O, water [chloroplast] + 2 Oxidized ferredoxin [chloroplast] + [GL0501] MGDG(16:1(7Z)/16:1(7Z)) [chloroplastMembrane]
   Genes: ATws_4_3G24990
   Evidence: PMID 15579662

4. omega-6 fatty acid desaturase, chloroplastic, EC 1.14.19.23
   O2, oxygen [chloroplast] + 2 H+, proton [chloroplast] + 2 Reduced ferredoxin [chloroplast] + [GL0501] MGDG(16:1(7Z)/16:1(7Z)) [chloroplastMembrane] -> 2 H2O, water [chloroplast] + 2 Oxidized ferredoxin [chloroplast] + [GL0501] MGDG(16:1(7Z)/16:2(7Z,10Z)) [chloroplastMembrane]
   Genes: ATws_4_4G38240

5. omega-6 fatty acid desaturase, chloroplastic, EC 1.14.19.23
   O2, oxygen [chloroplast] + 2 H+, proton [chloroplast] + 2 Reduced ferredoxin [chloroplast] + [GL0501] MGDG(16:1(7Z)/16:2(7Z,10Z)) [chloroplastMembrane] -> 2 H2O, water [chloroplast] + 2 Oxidized ferredoxin [chloroplast] + [GL0501] MGDG(16:2(7Z,10Z)/16:2(7Z,10Z)) [chloroplastMembrane]
   Genes: ATws_4_4G38240

6. sn-2 acyl-lipid omega-3 desaturase, chloroplastic, EC 1.14.19.35
   O2, oxygen [chloroplast] + 2 H+, proton [chloroplast] + 2 Reduced ferredoxin [chloroplast] + [GL0501] MGDG(16:2(7Z,10Z)/16:2(7Z,10Z)) [chloroplastMembrane] -> 2 H2O, water [chloroplast] + 2 Oxidized ferredoxin [chloroplast] + [GL0501] MGDG(16:2(7Z,10Z)/16:3(7Z,10Z,13Z)) [chloroplastMembrane]
   Genes: ATws_4_3G20040 or ATws_4_5G14330
   Evidence: PMID 15545277

7. omega-6 fatty acid desaturase, chloroplastic, EC 1.14.19.23
   O2, oxygen [chloroplast] + 2 H+, proton [chloroplast] + 2 Reduced ferredoxin [chloroplast] + [GL0501] MGDG(16:0/16:1(7Z)) [chloroplastMembrane] -> 2 H2O, water [chloroplast] + 2 Oxidized ferredoxin [chloroplast] + [GL0501] MGDG(16:0/16:2(7Z,10Z)) [chloroplastMembrane]
   Genes: ATws_4_4G38240

8. sn-2 acyl-lipid omega-3 desaturase, chloroplastic, EC 1.14.19.35
   O2, oxygen [chloroplast] + 2 H+, proton [chloroplast] + 2 Reduced ferredoxin [chloroplast] + [GL0501] MGDG(16:0/16:2(7Z,10Z)) [chloroplastMembrane] -> 2 H2O, water [chloroplast] + 2 Oxidized ferredoxin [chloroplast] + [GL0501] MGDG(16:0/16:3(7Z,10Z,13Z)) [chloroplastMembrane]
   Genes: ATws_4_3G20040 or ATws_4_5G14330
   Evidence: PMID 15545277

9. palmitoyl-(glycerolipid) 7-desaturase, EC 1.14.19.42
   O2, oxygen [chloroplast] + 2 H+, proton [chloroplast] + 2 Reduced ferredoxin [chloroplast] + [GL0501] MGDG(18:1(9Z)/16:0), prokaryotic [chloroplastMembrane] -> 2 H2O, water [chloroplast] + 2 Oxidized ferredoxin [chloroplast] + [GL0501] MGDG(18:1(9Z)/16:1(7Z)), prokaryotic [chloroplastMembrane]
   Genes: ATws_4_3G24990
   Evidence: PMID 15579662

10. omega-6 fatty acid desaturase, chloroplastic, EC 1.14.19.23
   O2, oxygen [chloroplast] + 2 H+, proton [chloroplast] + 2 Reduced ferredoxin [chloroplast] + [GL0501] MGDG(18:1(9Z)/16:1(7Z)), prokaryotic [chloroplastMembrane] -> 2 H2O, water [chloroplast] + 2 Oxidized ferredoxin [chloroplast] + [GL0501] MGDG(18:2(9Z,12Z)/16:1(7Z)), prokaryotic [chloroplastMembrane]
   Genes: ATws_4_4G38240

11. omega-6 fatty acid desaturase, chloroplastic, EC 1.14.19.23
   O2, oxygen [chloroplast] + 2 H+, proton [chloroplast] + 2 Reduced ferredoxin [chloroplast] + [GL0501] MGDG(18:2(9Z,12Z)/16:1(7Z)), prokaryotic [chloroplastMembrane] -> 2 H2O, water [chloroplast] + 2 Oxidized ferredoxin [chloroplast] + [GL0501] MGDG(18:2(9Z,12Z)/16:2(7Z,10Z)), prokaryotic [chloroplastMembrane]
   Genes: ATws_4_4G38240

12. sn-2 acyl-lipid omega-3 desaturase, chloroplastic, EC 1.14.19.35
   O2, oxygen [chloroplast] + 2 H+, proton [chloroplast] + 2 Reduced ferredoxin [chloroplast] + [GL0501] MGDG(18:2(9Z,12Z)/16:2(7Z,10Z)), prokaryotic [chloroplastMembrane] -> 2 H2O, water [chloroplast] + 2 Oxidized ferredoxin [chloroplast] + [GL0501] MGDG(18:2(9Z,12Z)/16:3(7Z,10Z,13Z)), prokaryotic [chloroplastMembrane]
   Genes: ATws_4_3G20040 or ATws_4_5G14330
   Evidence: PMID 15545277

13. sn-2 acyl-lipid omega-3 desaturase, chloroplastic, EC 1.14.19.35
   O2, oxygen [chloroplast] + 2 H+, proton [chloroplast] + 2 Reduced ferredoxin [chloroplast] + [GL0501] MGDG(18:2(9Z,12Z)/16:3(7Z,10Z,13Z)), prokaryotic [chloroplastMembrane] -> 2 H2O, water [chloroplast] + 2 Oxidized ferredoxin [chloroplast] + [GL0501] MGDG(18:3(9Z,12Z,15Z)/16:3(7Z,10Z,13Z)), prokaryotic [chloroplastMembrane]
   Genes: ATws_4_3G20040 or ATws_4_5G14330
   Evidence: PMID 15545277

14. sn-2 acyl-lipid omega-3 desaturase, chloroplastic, EC 1.14.19.35
   O2, oxygen [chloroplast] + 2 H+, proton [chloroplast] + 2 Reduced ferredoxin [chloroplast] + [GL0501] MGDG(18:2(9Z,12Z)/16:2(7Z,10Z)), prokaryotic [chloroplastMembrane] -> 2 H2O, water [chloroplast] + 2 Oxidized ferredoxin [chloroplast] + [GL0501] MGDG(18:3(9Z,12Z,15Z)/16:2(7Z,10Z)), prokaryotic [chloroplastMembrane]
   Genes: ATws_4_3G20040 or ATws_4_5G14330
   Evidence: PMID 15545277

15. sn-2 acyl-lipid omega-3 desaturase, chloroplastic, EC 1.14.19.35
   O2, oxygen [chloroplast] + 2 H+, proton [chloroplast] + 2 Reduced ferredoxin [chloroplast] + [GL0501] MGDG(18:3(9Z,12Z,15Z)/16:2(7Z,10Z)), prokaryotic [chloroplastMembrane] -> 2 H2O, water [chloroplast] + 2 Oxidized ferredoxin [chloroplast] + [GL0501] MGDG(18:3(9Z,12Z,15Z)/16:3(7Z,10Z,13Z)), prokaryotic [chloroplastMembrane]
   Genes: ATws_4_3G20040 or ATws_4_5G14330
   Evidence: PMID 15545277

16. omega-6 fatty acid desaturase, chloroplastic, EC 1.14.19.23
   O2, oxygen [chloroplast] + 2 H+, proton [chloroplast] + 2 Reduced ferredoxin [chloroplast] + [GL0501] MGDG(18:1(9Z)/16:1(7Z)), prokaryotic [chloroplastMembrane] -> 2 H2O, water [chloroplast] + 2 Oxidized ferredoxin [chloroplast] + [GL0501] MGDG(18:1(9Z)/16:2(7Z,10Z)), prokaryotic [chloroplastMembrane]
   Genes: ATws_4_4G38240

17. omega-6 fatty acid desaturase, chloroplastic, EC 1.14.19.23
   O2, oxygen [chloroplast] + 2 H+, proton [chloroplast] + 2 Reduced ferredoxin [chloroplast] + [GL0501] MGDG(18:1(9Z)/16:2(7Z,10Z)), prokaryotic [chloroplastMembrane] -> 2 H2O, water [chloroplast] + 2 Oxidized ferredoxin [chloroplast] + [GL0501] MGDG(18:2(9Z,12Z)/16:2(7Z,10Z)), prokaryotic [chloroplastMembrane]
   Genes: ATws_4_4G38240

18. omega-6 fatty acid desaturase, chloroplastic, EC 1.14.19.23
   O2, oxygen [chloroplast] + 2 H+, proton [chloroplast] + 2 Reduced ferredoxin [chloroplast] + [GL0501] DGDG(18:1(9Z)/16:0), prokaryotic [chloroplastMembrane] -> 2 H2O, water [chloroplast] + 2 Oxidized ferredoxin [chloroplast] + [GL0501] DGDG(18:2(9Z,12Z)/16:0), prokaryotic [chloroplastMembrane]
   Genes: ATws_4_4G38240

19. sn-2 acyl-lipid omega-3 desaturase, chloroplastic, EC 1.14.19.35
   O2, oxygen [chloroplast] + 2 H+, proton [chloroplast] + 2 Reduced ferredoxin [chloroplast] + [GL0501] DGDG(18:2(9Z,12Z)/16:0), prokaryotic [chloroplastMembrane] -> 2 H2O, water [chloroplast] + 2 Oxidized ferredoxin [chloroplast] + [GL0501] DGDG(18:3(9Z,12Z,15Z)/16:0), prokaryotic [chloroplastMembrane]
   Genes: ATws_4_3G20040 or ATws_4_5G14330
   Evidence: PMID 15545277

20. omega-6 fatty acid desaturase, chloroplastic, EC 1.14.19.23
   O2, oxygen [chloroplast] + 2 H+, proton [chloroplast] + 2 Reduced ferredoxin [chloroplast] + [GL0501] DGDG(18:1(9Z)/16:2(7Z,10Z)), prokaryotic [chloroplastMembrane] -> 2 H2O, water [chloroplast] + 2 Oxidized ferredoxin [chloroplast] + [GL0501] DGDG(18:2(9Z,12Z)/16:2(7Z,10Z)), prokaryotic [chloroplastMembrane]
   Genes: ATws_4_4G38240

21. sn-2 acyl-lipid omega-3 desaturase, chloroplastic, EC 1.14.19.35
   O2, oxygen [chloroplast] + 2 H+, proton [chloroplast] + 2 Reduced ferredoxin [chloroplast] + [GL0501] DGDG(18:2(9Z,12Z)/16:2(7Z,10Z)), prokaryotic [chloroplastMembrane] -> 2 H2O, water [chloroplast] + 2 Oxidized ferredoxin [chloroplast] + [GL0501] DGDG(18:3(9Z,12Z,15Z)/16:2(7Z,10Z)), prokaryotic [chloroplastMembrane]
   Genes: ATws_4_3G20040 or ATws_4_5G14330
   Evidence: PMID 15545277

22. omega-6 fatty acid desaturase, chloroplastic, EC 1.14.19.23
   O2, oxygen [chloroplast] + 2 H+, proton [chloroplast] + 2 Reduced ferredoxin [chloroplast] + [GL0501] DGDG(16:1(7Z)/16:1(7Z)) [chloroplastMembrane] -> 2 H2O, water [chloroplast] + 2 Oxidized ferredoxin [chloroplast] + [GL0501] DGDG(16:1(7Z)_16:2(7Z,10Z)) [chloroplastMembrane]
   Genes: ATws_4_4G38240

23. omega-6 fatty acid desaturase, chloroplastic, EC 1.14.19.23
   O2, oxygen [chloroplast] + 2 H+, proton [chloroplast] + 2 Reduced ferredoxin [chloroplast] + [GL0501] DGDG(16:1(7Z)_16:2(7Z,10Z)) [chloroplastMembrane] -> 2 H2O, water [chloroplast] + 2 Oxidized ferredoxin [chloroplast] + [GL0501] DGDG(16:2(7Z,10Z)/16:2(7Z,10Z)) [chloroplastMembrane]
   Genes: ATws_4_4G38240

24. sn-2 acyl-lipid omega-3 desaturase, chloroplastic, EC 1.14.19.35
   O2, oxygen [chloroplast] + 2 H+, proton [chloroplast] + 2 Reduced ferredoxin [chloroplast] + [GL0501] DGDG(16:2(7Z,10Z)/16:2(7Z,10Z)) [chloroplastMembrane] -> 2 H2O, water [chloroplast] + 2 Oxidized ferredoxin [chloroplast] + [GL0501] DGDG(16:2(7Z,10Z)/16:3(7Z,10Z,13Z)) [chloroplastMembrane]
   Genes: ATws_4_3G20040 or ATws_4_5G14330
   Evidence: PMID 15545277

25. sn-2 acyl-lipid omega-3 desaturase, chloroplastic, EC 1.14.19.35
   O2, oxygen [chloroplast] + 2 H+, proton [chloroplast] + 2 Reduced ferredoxin [chloroplast] + [GL0501] DGDG(18:2(9Z,12Z)/16:3(7Z,10Z,13Z)), prokaryotic [chloroplastMembrane] -> 2 H2O, water [chloroplast] + 2 Oxidized ferredoxin [chloroplast] + [GL0501] DGDG(18:3(9Z,12Z,15Z)/16:3(7Z,10Z,13Z)), prokaryotic [chloroplastMembrane]
   Genes: ATws_4_3G20040 or ATws_4_5G14330
   Evidence: PMID 15545277

26. digalactosyldiacylglycerol synthase, EC 2.4.1.241
   UDP-alpha-D-galactose [chloroplast] + [GL0501] MGDG(16:0/16:0) [chloroplastMembrane] -> Uridine diphosphate [chloroplast] + H+, proton [chloroplast] + [GL0501] DGDG(16:0/16:0) [chloroplastMembrane]

27. monogalactosyldiacylglycerol synthase, EC 2.4.1.46
   UDP-alpha-D-galactose [chloroplast] + [GL0201] DG(18:1(9Z)/16:0), prokaryotic [chloroplastMembrane] -> Uridine diphosphate [chloroplast] + H+, proton [chloroplast] + [GL0501] MGDG(18:1(9Z)/16:0), prokaryotic [chloroplastMembrane]
   Evidence: PMID 11553816

Genes: ATws_4_3G24990, ATws_4_4G38240, ATws_4_3G20040, ATws_4_5G14330